A KEGG organism pathway
Organism: Enterococcus faecalis Symbioflor 1 (Prokaryotes > Bacteria > Bacilli > Enterococcus)
The steps and any description are KEGG's general ones. This genome's genes are matched to them by orthology.

## Reactions
* UDP-N-acetyl-alpha-D-glucosamine => UDP-N-acetyl-3-(1-carboxyvinyl)-D-glucosamine. Phosphoenolpyruvate + UDP-N-acetyl-alpha-D-glucosamine <=> UDP-N-acetyl-3-(1-carboxyvinyl)-D-glucosamine + Orthophosphate (R00660, EC 2.5.1.7). Catalysed by UDP-N-acetylglucosamine 1-carboxyvinyltransferase: EFS1_0997, murA (EFS1_2080).
* UDP-N-acetyl-3-(1-carboxyvinyl)-D-glucosamine => UDP-N-acetylmuramate. UDP-N-acetylmuramate + NAD+ <=> UDP-N-acetyl-3-(1-carboxyvinyl)-D-glucosamine + NADH + H+ (R03191, EC 1.3.1.98). Catalysed by UDP-N-acetylmuramate dehydrogenase: murB (EFS1_2198).
* UDP-N-acetylmuramate => UDP-N-acetylmuramoyl-L-alanine. ATP + UDP-N-acetylmuramate + L-Alanine <=> ADP + Orthophosphate + UDP-N-acetylmuramoyl-L-alanine (R03193, EC 6.3.2.8). Catalysed by UDP-N-acetylmuramate--alanine ligase: murC (EFS1_1636).
* UDP-N-acetylmuramoyl-L-alanine => UDP-N-acetylmuramoyl-L-alanyl-D-glutamate. ATP + UDP-N-acetylmuramoyl-L-alanine + D-Glutamate <=> ADP + Orthophosphate + UDP-N-acetylmuramoyl-L-alanyl-D-glutamate (R02783, EC 6.3.2.9). Catalysed by UDP-N-acetylmuramoylalanine--D-glutamate ligase: murD (EFS1_0820).
* UDP-N-acetylmuramoyl-L-alanyl-gamma-D-glutamyl-L-lysine + D-Alanyl-D-alanine => UDPMurNAc(oyl-L-Ala-D-gamma-Glu-L-Lys-D-Ala-D-Ala). ATP + UDP-N-acetylmuramoyl-L-alanyl-gamma-D-glutamyl-L-lysine + D-Alanyl-D-alanine <=> ADP + Orthophosphate + UDPMurNAc(oyl-L-Ala-D-gamma-Glu-L-Lys-D-Ala-D-Ala) (R04573, EC 6.3.2.10). Catalysed by UDP-N-acetylmuramoyl-tripeptide--D-alanyl-D-alanine ligase: murF (EFS1_0672).
* UDPMurNAc(oyl-L-Ala-D-gamma-Glu-L-Lys-D-Ala-D-Ala) + di-trans,poly-cis-Undecaprenyl phosphate => MurAc(oyl-L-Ala-D-gamma-Glu-L-Lys-D-Ala-D-Ala)-diphospho-undecaprenol. UDPMurNAc(oyl-L-Ala-D-gamma-Glu-L-Lys-D-Ala-D-Ala) + di-trans,poly-cis-Undecaprenyl phosphate <=> UMP + MurAc(oyl-L-Ala-D-gamma-Glu-L-Lys-D-Ala-D-Ala)-diphospho-undecaprenol (R05629, EC 2.7.8.13). Catalysed by phospho-N-acetylmuramoyl-pentapeptide-transferase: mraY (EFS1_0819).
* MurAc(oyl-L-Ala-D-gamma-Glu-L-Lys-D-Ala-D-Ala)-diphospho-undecaprenol => Undecaprenyl-diphospho-N-acetylmuramoyl-(N-acetylglucosamine)-L-alanyl-gamma-D-glutamyl-L-lysyl-D-alanyl-D-alanine. MurAc(oyl-L-Ala-D-gamma-Glu-L-Lys-D-Ala-D-Ala)-diphospho-undecaprenol + UDP-N-acetyl-alpha-D-glucosamine <=> Undecaprenyl-diphospho-N-acetylmuramoyl-(N-acetylglucosamine)-L-alanyl-gamma-D-glutamyl-L-lysyl-D-alanyl-D-alanine + UDP (R05662, EC 2.4.1.227). Catalysed by UDP-N-acetylglucosamine--N-acetylmuramyl-(pentapeptide) pyrophosphoryl-undecaprenol N-acetylglucosamine transferase: murG (EFS1_0821).
* Undecaprenyl-diphospho-N-acetylmuramoyl-(N-acetylglucosamine)-L-alanyl-gamma-D-glutamyl-L-lysyl-D-alanyl-D-alanine => Undecaprenyl-diphospho-N-acetylmuramoyl-(N-acetylglucosamine)-L-alanyl-D-isoglutaminyl-L-lysyl-D-alanyl-D-alanine. ATP + Undecaprenyl-diphospho-N-acetylmuramoyl-(N-acetylglucosamine)-L-alanyl-gamma-D-glutamyl-L-lysyl-D-alanyl-D-alanine + Ammonia <=> ADP + Orthophosphate + Undecaprenyl-diphospho-N-acetylmuramoyl-(N-acetylglucosamine)-L-alanyl-D-isoglutaminyl-L-lysyl-D-alanyl-D-alanine (R05030, EC 6.3.5.13). Catalysed by lipid II isoglutaminyl synthase (glutamine-hydrolysing): cobQ (EFS1_2063); lipid II isoglutaminyl synthase (glutamine-hydrolysing): EFS1_2062.
* Undecaprenyl-diphospho-N-acetylmuramoyl-(N-acetylglucosamine)-L-alanyl-gamma-D-glutamyl-L-lysyl-D-alanyl-D-alanine => Undecaprenyl-diphospho-N-acetylmuramoyl-(N-acetylglucosamine)-L-alanyl-gamma-D-glutamyl-L-lysyl-(L-alanyl)-D-alanyl-D-alanine. L-Alanyl-tRNA + Undecaprenyl-diphospho-N-acetylmuramoyl-(N-acetylglucosamine)-L-alanyl-gamma-D-glutamyl-L-lysyl-D-alanyl-D-alanine <=> tRNA(Ala) + Undecaprenyl-diphospho-N-acetylmuramoyl-(N-acetylglucosamine)-L-alanyl-gamma-D-glutamyl-L-lysyl-(L-alanyl)-D-alanyl-D-alanine (R08779, EC 2.3.2.10). Catalysed by serine/alanine adding enzyme: EFS1_2129.
* Undecaprenyl-diphospho-N-acetylmuramoyl-(N-acetylglucosamine)-L-alanyl-gamma-D-glutamyl-L-lysyl-(L-alanyl)-D-alanyl-D-alanine => Undecaprenyl-diphospho-N-acetylmuramoyl-(N-acetylglucosamine)-L-alanyl-gamma-D-glutamyl-L-lysyl-(L-alanyl-L-alanyl)-D-alanyl-D-alanine. L-Alanyl-tRNA + Undecaprenyl-diphospho-N-acetylmuramoyl-(N-acetylglucosamine)-L-alanyl-gamma-D-glutamyl-L-lysyl-(L-alanyl)-D-alanyl-D-alanine <=> tRNA(Ala) + Undecaprenyl-diphospho-N-acetylmuramoyl-(N-acetylglucosamine)-L-alanyl-gamma-D-glutamyl-L-lysyl-(L-alanyl-L-alanyl)-D-alanyl-D-alanine (R08780, EC 2.3.2.-). Catalysed by alanine adding enzyme: EFS1_1750.
* UDP-N-acetylmuramoyl-L-alanyl-D-glutamate => UDP-N-acetylmuramoyl-L-alanyl-gamma-D-glutamyl-meso-2,6-diaminopimelate. ATP + UDP-N-acetylmuramoyl-L-alanyl-D-glutamate + meso-2,6-Diaminoheptanedioate <=> ADP + Orthophosphate + UDP-N-acetylmuramoyl-L-alanyl-gamma-D-glutamyl-meso-2,6-diaminopimelate (R02788, EC 6.3.2.13). Catalysed by UDP-N-acetylmuramoyl-L-alanyl-D-glutamate--2,6-diaminopimelate ligase: murE (EFS1_0515).
* UDP-N-acetylmuramoyl-L-alanyl-gamma-D-glutamyl-meso-2,6-diaminopimelate + D-Alanyl-D-alanine => UDP-N-acetylmuramoyl-L-alanyl-D-glutamyl-6-carboxy-L-lysyl-D-alanyl-D-alanine. ATP + UDP-N-acetylmuramoyl-L-alanyl-gamma-D-glutamyl-meso-2,6-diaminopimelate + D-Alanyl-D-alanine <=> ADP + Orthophosphate + UDP-N-acetylmuramoyl-L-alanyl-D-glutamyl-6-carboxy-L-lysyl-D-alanyl-D-alanine (R04617, EC 6.3.2.10). Catalysed by UDP-N-acetylmuramoyl-tripeptide--D-alanyl-D-alanine ligase: murF.
* UDP-N-acetylmuramoyl-L-alanyl-D-glutamyl-6-carboxy-L-lysyl-D-alanyl-D-alanine + di-trans,poly-cis-Undecaprenyl phosphate => Undecaprenyl-diphospho-N-acetylmuramoyl-L-alanyl-D-glutamyl-meso-2,6-diaminopimeloyl-D-alanyl-D-alanine. UDP-N-acetylmuramoyl-L-alanyl-D-glutamyl-6-carboxy-L-lysyl-D-alanyl-D-alanine + di-trans,poly-cis-Undecaprenyl phosphate <=> UMP + Undecaprenyl-diphospho-N-acetylmuramoyl-L-alanyl-D-glutamyl-meso-2,6-diaminopimeloyl-D-alanyl-D-alanine (R05630, EC 2.7.8.13). Catalysed by phospho-N-acetylmuramoyl-pentapeptide-transferase: mraY.
* Undecaprenyl-diphospho-N-acetylmuramoyl-L-alanyl-D-glutamyl-meso-2,6-diaminopimeloyl-D-alanyl-D-alanine => Undecaprenyl-diphospho-N-acetylmuramoyl-(N-acetylglucosamine)-L-alanyl-D-glutamyl-meso-2,6-diaminopimeloyl-D-alanyl-D-alanine. Undecaprenyl-diphospho-N-acetylmuramoyl-L-alanyl-D-glutamyl-meso-2,6-diaminopimeloyl-D-alanyl-D-alanine + UDP-N-acetyl-alpha-D-glucosamine <=> Undecaprenyl-diphospho-N-acetylmuramoyl-(N-acetylglucosamine)-L-alanyl-D-glutamyl-meso-2,6-diaminopimeloyl-D-alanyl-D-alanine + UDP (R05032, EC 2.4.1.227). Catalysed by UDP-N-acetylglucosamine--N-acetylmuramyl-(pentapeptide) pyrophosphoryl-undecaprenol N-acetylglucosamine transferase: murG.
* UDP-N-acetyl-3-(1-carboxyvinyl)-D-glucosamine => UDP-N-acetylmuramate. UDP-N-acetylmuramate + NADP+ <=> UDP-N-acetyl-3-(1-carboxyvinyl)-D-glucosamine + NADPH + H+ (R03192, EC 1.3.1.98). Catalysed by UDP-N-acetylmuramate dehydrogenase: murB.
* D-Alanine <=> D-Alanyl-D-alanine. ATP + 2 D-Alanine <=> ADP + Orthophosphate + D-Alanyl-D-alanine (R01150, EC 6.3.2.4). Catalysed by D-alanine-D-alanine ligase: ddl (EFS1_0671).
* di-trans,poly-cis-Undecaprenol => di-trans,poly-cis-Undecaprenyl phosphate. ATP + di-trans,poly-cis-Undecaprenol <=> ADP + di-trans,poly-cis-Undecaprenyl phosphate (R05626, EC 2.7.1.66). Catalysed by undecaprenol kinase: dgk-2 (EFS1_1937).
* trans,trans-Farnesyl diphosphate => di-trans,poly-cis-Undecaprenyl diphosphate. trans,trans-Farnesyl diphosphate + 8 Isopentenyl diphosphate <=> di-trans,poly-cis-Undecaprenyl diphosphate + 8 Diphosphate (R06447, EC 2.5.1.31). Catalysed by undecaprenyl diphosphate synthase: uppS (EFS1_2010).
* di-trans,poly-cis-Undecaprenyl diphosphate => di-trans,poly-cis-Undecaprenyl phosphate. di-trans,poly-cis-Undecaprenyl diphosphate + H2O <=> di-trans,poly-cis-Undecaprenyl phosphate + Orthophosphate (R05627, EC 3.6.1.27). Catalysed by undecaprenyl-diphosphatase: EFS1_1964; undecaprenyl-diphosphatase: EFS1_0636.

## Other genes on the map
* EFS1_2263: penicillin-binding protein 2B [K00687]
* EFS1_1118: cell division protein, FtsW/RodA/SpovE family [K03588; EC 2.4.99.28]
* EFS1_1982: cell division protein, FtsW/RodA/SpoVE family [K03588; EC 2.4.99.28]
* EFS1_1548: penicillin-binding protein 1B, N-terminal domain [K03693]
* pbpA (EFS1_0975): penicillin-binding protein 1A [K05366; EC 2.4.99.28, 3.4.16.4]
* EFS1_1119: cell division protein, FtsW\/RodA\/SpovE family [K05837; EC 2.4.99.28]
* EFS1_2017: cell division protein, FtsW\/RodA\/SpoVE family [K05837; EC 2.4.99.28]
* EFS1_2266: muramoylpentapeptide carboxypeptidase, M15 family [K07260; EC 3.4.17.14]
* EFS1_0527: penicillin-binding protein 2A [K12555; EC 2.4.99.28, 3.4.16.4]
* EFS1_0818: penicillin-binding protein C \/ Peptidoglycan glycosyl transferase [K12556]
* EFS1_1997: penicillin-binding protein 4 [K18149]

This pathway is Peptidoglycan biosynthesis - Enterococcus faecalis Symbioflor 1.
KEGG pathway efs00550
Class: Metabolism > Glycan biosynthesis and metabolism

Peptidoglycan is a macromolecule made of long aminosugar strands cross-linked by short peptides. It forms the cell wall in bacteria surrounding the cytoplasmic membrane. The glycan strands are typically comprised of repeating N-acetylglucosamine (GlcNAc) and N-acetylmuramic acid (MurNAc) disaccharides. Each MurNAc is linked to a peptide of three to five amino acid residues. Disaccharide subunits are first assembled on the cytoplasmic side of the bacterial membrane on a polyisoprenoid anchor (lipid I and II). Polymerization of disaccharide subunits by transglycosylases and cross-linking of glycan strands by transpeptidases occur on the other side of the membrane. Bacterial cell wall biosynthesis inhibitors form a major class of antibiotics.
